Pyrimidine catabolism in Staphylococcus aureus M0978
Subsystem of AGORA2 Staphylococcus aureus M0978, a genome-scale metabolic model of Staphylococcus aureus M0978, version 2.01. It holds 10 reactions and 4 genes.

reaction | equation | compartment | EC | gene rule | PMID
DCMP Deaminase | dCMP + H2O + H+ <=> dUMP + Ammonium | cytosol | 3.5.4.12 | WUO_RS10085 | -
5-Nucleotidase (dUMP) | dUMP + H2O => Deoxyuridine + phosphate | cytosol | 3.1.3.5, 3.1.3.89 | WUO_RS15790 | -
5-Nucleotidase (UMP) | H2O + UMP => phosphate + Uridine | cytosol | 3.1.3.5 | WUO_RS15790 | -
Pyrimidine-Nucleoside Phosphorylase (Uracil) | phosphate + Uridine <=> alpha-D-Ribose 1-phosphate + uracil | cytosol | 2.4.2.2, 2.4.2.3 | WUO_RS12840 | -
pyrimidine nucleoside phosphorylase cytosine | cytosine + alpha-D-Ribose 1-phosphate <=> Cytidine + phosphate | cytosol | 2.4.2.2 | WUO_RS12840 | -
Cytidine Deaminase | Cytidine + H2O + H+ => Ammonium + Uridine | cytosol | 3.5.4.5 | WUO_RS09980 | -
5-Nucleotidase (dCMP) | dCMP + H2O => Deoxycytidine + phosphate | cytosol | 3.1.3.5, 3.1.3.89 | WUO_RS15790 | -
Deoxycytidine Deaminase | Deoxycytidine + H2O + H+ => Deoxyuridine + Ammonium | cytosol | 3.5.4.5 | WUO_RS09980 | -
5-Nucleotidase (CMP) | CMP + H2O => Cytidine + phosphate | cytosol | 3.1.3.5, 3.1.3.91 | WUO_RS15790 | -
5-Nucleotidase (dTMP) | dTMP + H2O => phosphate + Thymidine | cytosol | 3.1.3.35, 3.1.3.5, 3.1.3.89 | WUO_RS15790 | -

Genes: WUO_RS09980, WUO_RS10085, WUO_RS15790, WUO_RS12840